akk_GCF_018847015.1 (Zhangjyfree/fast-mic-manuscript), a genome-scale metabolic model of an organism or community that the file does not name: subsystems with one or two reactions (part 3 of 3)

- H+ + PRPP + Quinolinate => PPi + CO2 + Nicotinate ribonucleotide in the cytosol. Nicotinate-nucleotide:pyrophosphate phosphoribosyltransferase (carboxylating) (EC 2.4.2.19), encoded by NZ_CP072018_1_490.
Subsystem: NAD biosynthesis from 2-amino-3-carboxymuconate semialdehyde

- Iminoaspartate + Glycerone-phosphate => 2 H2O + Phosphate + Quinolinate in the cytosol. glycerone phosphate:iminosuccinate alkyltransferase (cyclizing) (EC 2.5.1.72), encoded by NZ_CP072018_1_2551.
- H+ + PRPP + Quinolinate => PPi + CO2 + Nicotinate ribonucleotide in the cytosol. Nicotinate-nucleotide:pyrophosphate phosphoribosyltransferase (carboxylating) (EC 2.4.2.19), encoded by NZ_CP072018_1_490.
Subsystem: NAD de novo biosynthesis IV (anaerobic)

- Iminoaspartate + Glycerone-phosphate => 2 H2O + Phosphate + Quinolinate in the cytosol. glycerone phosphate:iminosuccinate alkyltransferase (cyclizing) (EC 2.5.1.72), encoded by NZ_CP072018_1_2551.
- H+ + PRPP + Quinolinate => PPi + CO2 + Nicotinate ribonucleotide in the cytosol. Nicotinate-nucleotide:pyrophosphate phosphoribosyltransferase (carboxylating) (EC 2.4.2.19), encoded by NZ_CP072018_1_490.
Subsystem: NAD de novo biosynthesis III

- Dihydroneopterin => Glycolaldehyde + 6-hydroxymethyl dihydropterin in the cytosol. 2-amino-4-hydroxy-6-(D-erythro-1,2,3-trihydroxypropyl)-7,8-dihydropteridine glycolaldehyde-lyase (EC 4.1.2.25), no gene assigned.
Subsystem: tetrahydromethanopterin biosynthesis

- H+ + NADH + Butanal <=> NAD + n-Butanol in the cytosol. rxn02527 (EC 1.1.1.-), encoded by NZ_CP072018_1_185.
Subsystem: pyruvate fermentation to butanol II (engineered)

- D-Citramalate <=> H2O + Citraconate in the cytosol. (R)-2-Methylmalate hydro-lyase (EC 4.2.1.35), encoded by NZ_CP072018_1_783 and NZ_CP072018_1_784.
Subsystem: 2,5-xylenol and 3,5-xylenol degradation

- 2 H+ + O2 + 2 NADH + Anthranilyl-CoA => H2O + 2 NAD + 2-Amino-5-oxo-cyclohex-1-enecarboxy-CoA in the cytosol. anthranilyl-CoA,NADH:oxygen oxidoreductase (de-aromatizing) (EC 1.14.13.40), encoded by NZ_CP072018_1_2480.
- 2 H+ + O2 + 2 NADPH + Anthranilyl-CoA => H2O + 2 NADP + 2-Amino-5-oxo-cyclohex-1-enecarboxy-CoA in the cytosol. anthranilyl-CoA,NADH:oxygen oxidoreductase (de-aromatizing) (EC 1.14.13.40), encoded by NZ_CP072018_1_2480.
Subsystem: anthranilate degradation II (aerobic)

- ATP + Glycine + 5-Phosphoribosylamine => Phosphate + H+ + ADP + GAR in the cytosol. 5-Phospho-D-ribosylamine:glycine ligase (ADP-forming) (EC 6.3.4.13), encoded by NZ_CP072018_1_2223.
- ATP + 5'-Phosphoribosylformylglycinamidine => Phosphate + H+ + ADP + AIR in the cytosol. 2-(Formamido)-N1-(5-phosphoribosyl)acetamidine cyclo-ligase (ADP-forming) (EC 6.3.3.1), encoded by NZ_CP072018_1_1407.
Subsystem: 5-aminoimidazole ribonucleotide biosynthesis I

- ATP + Glycine + 5-Phosphoribosylamine => Phosphate + H+ + ADP + GAR in the cytosol. 5-Phospho-D-ribosylamine:glycine ligase (ADP-forming) (EC 6.3.4.13), encoded by NZ_CP072018_1_2223.
- ATP + 5'-Phosphoribosylformylglycinamidine => Phosphate + H+ + ADP + AIR in the cytosol. 2-(Formamido)-N1-(5-phosphoribosyl)acetamidine cyclo-ligase (ADP-forming) (EC 6.3.3.1), encoded by NZ_CP072018_1_1407.
Subsystem: 5-aminoimidazole ribonucleotide biosynthesis II

- 2-Oxoglutarate + N2-Succinyl-L-ornithine <=> L-Glutamate + N-Succinyl-L-glutamate 5-semialdehyde in the cytosol. N2-succinyl-L-ornithine:2-oxoglutarate 5-aminotransferase (EC 2.6.1.81), encoded by NZ_CP072018_1_914.
Subsystem: L-arginine degradation II (AST pathway)

- 2-Oxoglutarate + D-4-Hydroxyphenylglycine <=> L-Glutamate + 4-Hydroxybenzoylformate in the cytosol. D-4-Hydroxyphenylglycine:2-oxoglutarate aminotransferase (EC 2.6.1.72), encoded by NZ_CP072018_1_1454.
Subsystem: D-phenylglycine degradation

- 2-Oxoglutarate + UDP-2-acetamido-4-amino-2,4,6-trideoxyglucose <=> L-Glutamate + UDP-2-acetamido-4-dehydro-2,6-dideoxyglucose in the cytosol. UDP-2-acetamido-4-amino-2,4,6-trideoxyglucose:2-oxoglutarate aminotransferase (EC 2.6.1.34), encoded by NZ_CP072018_1_1916.
Subsystem: UDP-N,N'-diacetylbacillosamine biosynthesis

- 2-Oxoglutarate + UDP-2-acetamido-4-amino-2,4,6-trideoxyglucose <=> L-Glutamate + UDP-2-acetamido-4-dehydro-2,6-dideoxyglucose in the cytosol. UDP-2-acetamido-4-amino-2,4,6-trideoxyglucose:2-oxoglutarate aminotransferase (EC 2.6.1.34), encoded by NZ_CP072018_1_1916.
Subsystem: CMP-diacetamido-8-epilegionaminic acid biosynthesis

- H2O + 3-Ketolactose => beta-D-Glucose + 3-Keto-beta-D-galactose in the cytosol. 3-Ketolactose galactohydrolase (EC 3.2.1.23), encoded by NZ_CP072018_1_1042 or NZ_CP072018_1_49 or NZ_CP072018_1_554 or NZ_CP072018_1_624 or NZ_CP072018_1_77 or NZ_CP072018_1_854 or NZ_CP072018_1_977.
Subsystem: lactose degradation II

- 2 H+ + NADH + 4-Hydroxy-L-glutamate <=> H2O + NAD + L-4-Hydroxyglutamatesemialdehyde in the cytosol. L-erythro-4-Hydroxyglutamate:NAD+ oxidoreductase (EC 1.2.1.88), encoded by NZ_CP072018_1_2221.
Subsystem: (5R)-carbapenem carboxylate biosynthesis

- 2 H+ + NADH + 4-Hydroxy-L-glutamate <=> H2O + NAD + L-4-Hydroxyglutamatesemialdehyde in the cytosol. L-erythro-4-Hydroxyglutamate:NAD+ oxidoreductase (EC 1.2.1.88), encoded by NZ_CP072018_1_2221.
Subsystem: proline to cytochrome bo oxidase electron transfer

- ADP-D-glycero-D-manno-heptose <=> ADP-L-glycero-D-manno-heptose in the cytosol. ADP-D-glycero-D-manno-heptose 6-epimerase (EC 5.1.3.20), encoded by NZ_CP072018_1_1059.
- Sedoheptulose7-phosphate <=> D-Glycero-D-manno-heptose7-phosphate in the cytosol. D-glycero-beta-D-manno-heptose-7-phosphate aldose-ketose-isomerase (EC 5.3.1.28), encoded by NZ_CP072018_1_1458.
Subsystem: ADP-L-glycero-beta-D-manno-heptose biosynthesis

- GTP + Adenosyl cobinamide phosphate <=> PPi + Adenosylcobinamide-GDP in the cytosol. Adenosyl cobinamide phosphate guanyltransferase (EC 2.7.7.62), encoded by NZ_CP072018_1_63.
- 4 H2O + 4 ATP + 4 L-Glutamine + Adenosyl cobyrinate diamide => 4 Phosphate + 4 H+ + 4 ADP + 4 L-Glutamate + Adenosylcobyric acid in the cytosol. adenosylcobyric acid synthase (glutamine-hydrolysing) (EC 6.3.5.10), encoded by NZ_CP072018_1_57.
Subsystem: adenosylcobinamide-GDP biosynthesis from cobyrinate a,c-diamide

- GTP + Adenosyl cobinamide phosphate <=> PPi + Adenosylcobinamide-GDP in the cytosol. Adenosyl cobinamide phosphate guanyltransferase (EC 2.7.7.62), encoded by NZ_CP072018_1_63.
Subsystem: adenosylcobinamide-GDP salvage from cobinamide I

- GTP + Adenosyl cobinamide phosphate <=> PPi + Adenosylcobinamide-GDP in the cytosol. Adenosyl cobinamide phosphate guanyltransferase (EC 2.7.7.62), encoded by NZ_CP072018_1_63.
Subsystem: adenosylcobinamideGDP salvage from cobinamide II

- GTP + Adenosyl cobinamide phosphate <=> PPi + Adenosylcobinamide-GDP in the cytosol. Adenosyl cobinamide phosphate guanyltransferase (EC 2.7.7.62), encoded by NZ_CP072018_1_63.
Subsystem: adenosylcobinamide-GDP salvage from assorted adenosylcobamides

- ADC => H+ + Pyruvate + ABEE in the cytosol. 4-amino-4-deoxychorismate pyruvate-lyase (EC 4.1.3.38), encoded by NZ_CP072018_1_860.
Subsystem: 4-aminobenzoate biosynthesis II

- 2 H+ + NADPH + Acetoacetyl-CoA => NADP + 3-Hydroxybutanoyl-CoA in the cytosol. (S)-3-Hydroxybutanoyl-CoA:NADP+ oxidoreductase (EC 1.1.1.36), encoded by NZ_CP072018_1_1371.
Subsystem: PYR-TO-BUT-NADPH

- NAD + 2-Hydroxycyclohexane-1-carboxyl-CoA <=> H+ + NADH + 2-Oxocyclohexane-1-carbonyl-CoA in the cytosol. rxn03864 (EC 1.1.1.-), encoded by NZ_CP072018_1_1033.
- H2O + 2-Oxocyclohexane-1-carbonyl-CoA => 2 H+ + Pimeloyl-CoA in the cytosol. rxn03871 (EC 3.1.2.-), encoded by NZ_CP072018_1_608.
Subsystem: benzoyl-CoA degradation III (anaerobic)

- NAD + D-Lyxitol <=> H+ + NADH + D-Lyxulose in the cytosol. D-arabinitol:NAD 4-oxidoreductase (EC 1.1.1.11), encoded by NZ_CP072018_1_1881.
Subsystem: D-arabitol degradation

- Sedoheptulose7-phosphate <=> D-Glycero-D-manno-heptose7-phosphate in the cytosol. D-glycero-beta-D-manno-heptose-7-phosphate aldose-ketose-isomerase (EC 5.3.1.28), encoded by NZ_CP072018_1_1458.
Subsystem: GDP-D-glycero-alpha-D-manno-heptose biosynthesis

- H+ + L-Threonine phosphate => CO2 + (R)-1-Aminopropan-2-yl phosphate in the cytosol. L-threonine-O-3-phosphate carboxy-lyase (EC 4.1.1.81), encoded by NZ_CP072018_1_57.
Subsystem: aminopropanol phosphate biosynthesis I

- L-Glutamate + L-Aspartate4-semialdehyde <=> 2-Oxoglutarate + L-2,4-Diaminobutyrate in the cytosol. L-2,4-diaminobutyrate:2-oxoglutarate 4-aminotransferase (EC 2.6.1.76), encoded by NZ_CP072018_1_1371.
Subsystem: pyoverdine I biosynthesis

- L-Glutamate + L-Aspartate4-semialdehyde <=> 2-Oxoglutarate + L-2,4-Diaminobutyrate in the cytosol. L-2,4-diaminobutyrate:2-oxoglutarate 4-aminotransferase (EC 2.6.1.76), encoded by NZ_CP072018_1_1371.
Subsystem: rhizobactin 1021 biosynthesis

- L-Glutamate + L-Aspartate4-semialdehyde <=> 2-Oxoglutarate + L-2,4-Diaminobutyrate in the cytosol. L-2,4-diaminobutyrate:2-oxoglutarate 4-aminotransferase (EC 2.6.1.76), encoded by NZ_CP072018_1_1371.
Subsystem: ectoine degradation

- L-Glutamate + L-Aspartate4-semialdehyde <=> 2-Oxoglutarate + L-2,4-Diaminobutyrate in the cytosol. L-2,4-diaminobutyrate:2-oxoglutarate 4-aminotransferase (EC 2.6.1.76), encoded by NZ_CP072018_1_1371.
Subsystem: baumannoferrin biosynthesis

- 2 H2S2O3 + Decylubiquinone <=> Tetrathionate + Decylubiquinol in the cytosol. thiosulfate:6-decylubiquinone oxidoreductase (EC 1.8.5.2), encoded by NZ_CP072018_1_116.
Subsystem: thiosulfate oxidation II (via tetrathionate)

- Acetyl-CoA + carboxybiotin => Malonyl-CoA + BIOT in the cytosol. Acetyl-CoA carbon-dioxide ligase (EC 2.1.3.15), no gene assigned.
- Acetyl-CoA + Carboxybiotin-carboxyl-carrier protein => Malonyl-CoA + Holo-[carboxylase] in the cytosol. Acetyl-CoA:carbon-dioxide ligase (ADP-forming) (EC 2.1.3.15), no gene assigned.
Subsystem: glyoxylate assimilation

- Acetyl-CoA + carboxybiotin => Malonyl-CoA + BIOT in the cytosol. Acetyl-CoA carbon-dioxide ligase (EC 2.1.3.15), no gene assigned.
- Acetyl-CoA + Carboxybiotin-carboxyl-carrier protein => Malonyl-CoA + Holo-[carboxylase] in the cytosol. Acetyl-CoA:carbon-dioxide ligase (ADP-forming) (EC 2.1.3.15), no gene assigned.
Subsystem: candicidin biosynthesis

- Acetyl-CoA + carboxybiotin => Malonyl-CoA + BIOT in the cytosol. Acetyl-CoA carbon-dioxide ligase (EC 2.1.3.15), no gene assigned.
- Acetyl-CoA + Carboxybiotin-carboxyl-carrier protein => Malonyl-CoA + Holo-[carboxylase] in the cytosol. Acetyl-CoA:carbon-dioxide ligase (ADP-forming) (EC 2.1.3.15), no gene assigned.
Subsystem: biotin-carboxyl carrier protein assembly

- Malonyl-CoA + ACP => CoA + Malonyl-acyl-carrierprotein- in the cytosol. Malonyl-CoA:[acyl-carrier-protein] S-malonyltransferase (EC 2.3.1.85, 2.3.1.86), encoded by NZ_CP072018_1_254 or NZ_CP072018_1_751.
Subsystem: bryostatin biosynthesis

- Malonyl-CoA + ACP => CoA + Malonyl-acyl-carrierprotein- in the cytosol. Malonyl-CoA:[acyl-carrier-protein] S-malonyltransferase (EC 2.3.1.85, 2.3.1.86), encoded by NZ_CP072018_1_254 or NZ_CP072018_1_751.
Subsystem: pederin biosynthesis

- Malonyl-CoA + ACP => CoA + Malonyl-acyl-carrierprotein- in the cytosol. Malonyl-CoA:[acyl-carrier-protein] S-malonyltransferase (EC 2.3.1.85, 2.3.1.86), encoded by NZ_CP072018_1_254 or NZ_CP072018_1_751.
Subsystem: PWY-8438

- Arsenite [cytosol] <=> Arsenite [extracellular space]. arsenite transporter via uniport, encoded by NZ_CP072018_1_1051 or NZ_CP072018_1_273.
Subsystem: arsenate detoxification III

- 2 H+ + 2-Oxoglutarate + L-Glutamine + 2 Reducedferredoxin => 2 L-Glutamate + 2 Oxidizedferredoxin in the cytosol. L-Glutamate:ferredoxin oxidoreductase (transaminating) (EC 1.4.7.1), encoded by NZ_CP072018_1_1305.
Subsystem: L-glutamate biosynthesis V

- H+ + CO2 + Acetyl-CoA + 2 Reducedferredoxin <=> Pyruvate + CoA + 2 Oxidizedferredoxin in the cytosol. pyruvate ferredoxin oxidoreductase (EC 1.2.7.1), no gene assigned.
Subsystem: pyruvate fermentation to butanoate

- H+ + CO2 + Acetyl-CoA + 2 Reducedferredoxin <=> Pyruvate + CoA + 2 Oxidizedferredoxin in the cytosol. pyruvate ferredoxin oxidoreductase (EC 1.2.7.1), no gene assigned.
Subsystem: pyruvate fermentation to acetone

- H+ + CO2 + Acetyl-CoA + 2 Reducedferredoxin <=> Pyruvate + CoA + 2 Oxidizedferredoxin in the cytosol. pyruvate ferredoxin oxidoreductase (EC 1.2.7.1), no gene assigned.
Subsystem: pyruvate fermentation to hexanol (engineered)

- H+ + CO2 + Acetyl-CoA + 2 Reducedferredoxin <=> Pyruvate + CoA + 2 Oxidizedferredoxin in the cytosol. pyruvate ferredoxin oxidoreductase (EC 1.2.7.1), no gene assigned.
Subsystem: isopropanol biosynthesis (engineered)

- H+ + CO2 + Acetyl-CoA + 2 Reducedferredoxin <=> Pyruvate + CoA + 2 Oxidizedferredoxin in the cytosol. pyruvate ferredoxin oxidoreductase (EC 1.2.7.1), no gene assigned.
Subsystem: PWY-8189

- H+ + CO2 + Acetyl-CoA + 2 Reducedferredoxin <=> Pyruvate + CoA + 2 Oxidizedferredoxin in the cytosol. pyruvate ferredoxin oxidoreductase (EC 1.2.7.1), no gene assigned.
Subsystem: PWY-8275

- H+ + CO2 + Acetyl-CoA + 2 Reducedferredoxin <=> Pyruvate + CoA + 2 Oxidizedferredoxin in the cytosol. pyruvate ferredoxin oxidoreductase (EC 1.2.7.1), no gene assigned.
- H2 + 2 Ferricytochrome c3 => 2 H+ + 2 Ferrocytochrome c3 in the cytosol. Hydrogen:ferricytochrome-c3 oxidoreductase (EC 1.12.2.1), encoded by NZ_CP072018_1_2175 and NZ_CP072018_1_2176.
Subsystem: lactate fermentation to acetate, CO2 and hydrogen (Desulfovibrionales)

- H+ + CO2 + Acetyl-CoA + 2 Reducedferredoxin <=> Pyruvate + CoA + 2 Oxidizedferredoxin in the cytosol. pyruvate ferredoxin oxidoreductase (EC 1.2.7.1), no gene assigned.
Subsystem: PYR-ACCOA-FROX

- NADP + (R)-3-Hydroxyacyl-CoA <=> H+ + NADPH + 3-Oxoacyl-CoA in the cytosol. (3R)-3-Hydroxyacyl-CoA:NADP+ oxidoreductase (EC 1.1.1.36), encoded by NZ_CP072018_1_1371.
Subsystem: very long chain fatty acid biosynthesis I

- ATP + L-Serine + tRNA(Ser) <=> PPi + 2 H+ + AMP + L-Seryl-tRNA(Ser) in the cytosol. L-Serine:tRNA(Ser) ligase (AMP-forming) (EC 6.1.1.11), encoded by NZ_CP072018_1_2458.
Subsystem: L-selenocysteine biosynthesis I (bacteria)

- Base Q + tRNA guanine <=> H+ + Guanine + tRNA queuine in the cytosol. tRNA-guanine:queuine tRNA-ribosyltransferase (EC 2.4.2.29), encoded by NZ_CP072018_1_539.
Subsystem: queuosine biosynthesis

- Base Q + tRNA guanine <=> H+ + Guanine + tRNA queuine in the cytosol. tRNA-guanine:queuine tRNA-ribosyltransferase (EC 2.4.2.29), encoded by NZ_CP072018_1_539.
Subsystem: queuosine biosynthesis II (queuine salvage)

- Base Q + tRNA guanine <=> H+ + Guanine + tRNA queuine in the cytosol. tRNA-guanine:queuine tRNA-ribosyltransferase (EC 2.4.2.29), encoded by NZ_CP072018_1_539.
Subsystem: queuosine biosynthesis III (queuosine salvage)

- H2O + NAD + AIR => 4 H+ + NADH + 2 Formate + 4-Amino-5-phosphomethyl-2-methylpyrimidine in the cytosol. 4-amino-2-methyl-5-phosphomethylpyrimidine synthetase (EC 4.1.99.17), encoded by NZ_CP072018_1_1999.
- S-Adenosyl-L-methionine + AIR => 2 H+ + L-Methionine + Formate + 5'-Deoxyadenosine + 4-Amino-5-phosphomethyl-2-methylpyrimidine + CO in the cytosol. thiC (gene name) (EC 4.1.99.17), encoded by NZ_CP072018_1_1999.
Subsystem: 4-amino-2-methyl-5-diphosphomethylpyrimidine biosynthesis

- H+ + Acetyl-CoA + Malonyl-acyl-carrierprotein- => CO2 + CoA + Acetoacetyl-ACP in the cytosol. beta-ketoacyl-ACP synthase (2) (EC 2.3.1.180), encoded by NZ_CP072018_1_751.
Subsystem: creatinine degradation III

- H+ + Malonyl-acyl-carrierprotein- => CO2 + Acetyl-ACP in the cytosol. malonyl-[acyl-carrier-protein] carboxy-lyase (EC 2.3.1.-, 2.3.1.41, 4.1.1.-), no gene assigned.
Subsystem: malonate degradation I (biotin-independent)

- H2O + Pyruvate + Ubiquinone-8 => CO2 + Acetate + Ubiquinol-8 in the cytosol. pyruvic (cytochrome b1) dehydrogenase (EC 1.2.5.1), encoded by NZ_CP072018_1_1715.
Subsystem: pyruvate to cytochrome bo oxidase electron transfer

- H2O + Pyruvate + Ubiquinone-8 => CO2 + Acetate + Ubiquinol-8 in the cytosol. pyruvic (cytochrome b1) dehydrogenase (EC 1.2.5.1), encoded by NZ_CP072018_1_1715.
- 4 H+ [cytosol] + O2 [cytosol] + 2 Ubiquinol-8 [cytosol] => 2 H2O [cytosol] + 4 H+ [extracellular space] + 2 Ubiquinone-8 [cytosol]. ubiquinol oxidase (EC 7.1.1.7), encoded by NZ_CP072018_1_2088 and NZ_CP072018_1_2089.
Subsystem: pyruvate to cytochrome bd oxidase electron transfer

- NAD + CoA + ACTN => H+ + NADH + Acetyl-CoA + Acetaldehyde in the cytosol. acetyl-CoA:acetoin O-acetyltransferase (EC 2.3.1.190), encoded by NZ_CP072018_1_894.
Subsystem: acetoin degradation

- H+ + L-Malate => CO2 + L-Lactate in the cytosol. malolactic enzyme (EC 4.1.1.101), encoded by NZ_CP072018_1_2183.
Subsystem: L-malate degradation I

- ATP + H2CO3 + Geranoyl-CoA <=> Phosphate + H+ + ADP + Isohexenyl-glutaconyl-CoA in the cytosol. geranoyl-CoA:carbon-dioxide ligase (ADP-forming) (EC 6.4.1.5), encoded by NZ_CP072018_1_1727.
Subsystem: cis-genanyl-CoA degradation

- 4 H+ [cytosol] + O2 [cytosol] + 2 Ubiquinol-8 [cytosol] => 2 H2O [cytosol] + 4 H+ [extracellular space] + 2 Ubiquinone-8 [cytosol]. ubiquinol oxidase (EC 7.1.1.7), encoded by NZ_CP072018_1_2088 and NZ_CP072018_1_2089.
Subsystem: NADH to cytochrome bd oxidase electron transfer I

- 4 H+ [cytosol] + O2 [cytosol] + 2 Ubiquinol-8 [cytosol] => 2 H2O [cytosol] + 4 H+ [extracellular space] + 2 Ubiquinone-8 [cytosol]. ubiquinol oxidase (EC 7.1.1.7), encoded by NZ_CP072018_1_2088 and NZ_CP072018_1_2089.
Subsystem: NADH to cytochrome bd oxidase electron transfer II

- H2O + 2-amino-2-deoxyisochorismic acid => H+ + Pyruvate + trans-2,3-dihydro-3-hydroxyanthranilic acid in the cytosol. phenazine-1-carboxylic acid synthesis, step 2 (EC 1.1.1.399), encoded by NZ_CP072018_1_830.
Subsystem: phenazine-1-carboxylate biosynthesis

- H2O + 2-amino-2-deoxyisochorismic acid => H+ + Pyruvate + trans-2,3-dihydro-3-hydroxyanthranilic acid in the cytosol. phenazine-1-carboxylic acid synthesis, step 2 (EC 1.1.1.399), encoded by NZ_CP072018_1_830.
Subsystem: validamycin biosynthesis

- H2O + 2-amino-2-deoxyisochorismic acid => H+ + Pyruvate + trans-2,3-dihydro-3-hydroxyanthranilic acid in the cytosol. phenazine-1-carboxylic acid synthesis, step 2 (EC 1.1.1.399), encoded by NZ_CP072018_1_830.
Subsystem: L-rhamnose degradation III

- H2O + 2-amino-2-deoxyisochorismic acid => H+ + Pyruvate + trans-2,3-dihydro-3-hydroxyanthranilic acid in the cytosol. phenazine-1-carboxylic acid synthesis, step 2 (EC 1.1.1.399), encoded by NZ_CP072018_1_830.
Subsystem: indolmycin biosynthesis

- H2O + 2-amino-2-deoxyisochorismic acid => H+ + Pyruvate + trans-2,3-dihydro-3-hydroxyanthranilic acid in the cytosol. phenazine-1-carboxylic acid synthesis, step 2 (EC 1.1.1.399), encoded by NZ_CP072018_1_830.
Subsystem: 2-methylpropene degradation

- H2O + 2-amino-2-deoxyisochorismic acid => H+ + Pyruvate + trans-2,3-dihydro-3-hydroxyanthranilic acid in the cytosol. phenazine-1-carboxylic acid synthesis, step 2 (EC 1.1.1.399), encoded by NZ_CP072018_1_830.
Subsystem: methyl tert-butyl ether degradation

- H2O + 2-amino-2-deoxyisochorismic acid => H+ + Pyruvate + trans-2,3-dihydro-3-hydroxyanthranilic acid in the cytosol. phenazine-1-carboxylic acid synthesis, step 2 (EC 1.1.1.399), encoded by NZ_CP072018_1_830.
Subsystem: D-threitol degradation

- H2O + 2-amino-2-deoxyisochorismic acid => H+ + Pyruvate + trans-2,3-dihydro-3-hydroxyanthranilic acid in the cytosol. phenazine-1-carboxylic acid synthesis, step 2 (EC 1.1.1.399), encoded by NZ_CP072018_1_830.
Subsystem: L-threitol degradation

- H2O + 2-amino-2-deoxyisochorismic acid => H+ + Pyruvate + trans-2,3-dihydro-3-hydroxyanthranilic acid in the cytosol. phenazine-1-carboxylic acid synthesis, step 2 (EC 1.1.1.399), encoded by NZ_CP072018_1_830.
Subsystem: erythritol degradation II

- H2O + 2-amino-2-deoxyisochorismic acid => H+ + Pyruvate + trans-2,3-dihydro-3-hydroxyanthranilic acid in the cytosol. phenazine-1-carboxylic acid synthesis, step 2 (EC 1.1.1.399), encoded by NZ_CP072018_1_830.
Subsystem: erythritol degradation I

- H2O + 2-amino-2-deoxyisochorismic acid => H+ + Pyruvate + trans-2,3-dihydro-3-hydroxyanthranilic acid in the cytosol. phenazine-1-carboxylic acid synthesis, step 2 (EC 1.1.1.399), encoded by NZ_CP072018_1_830.
Subsystem: D-apionate degradation II (RLP decarboxylase)

- H2O + 2-amino-2-deoxyisochorismic acid => H+ + Pyruvate + trans-2,3-dihydro-3-hydroxyanthranilic acid in the cytosol. phenazine-1-carboxylic acid synthesis, step 2 (EC 1.1.1.399), encoded by NZ_CP072018_1_830.
Subsystem: D-apionate degradation I (xylose isomerase family decarboxylase)

- H2O + 2-amino-2-deoxyisochorismic acid => H+ + Pyruvate + trans-2,3-dihydro-3-hydroxyanthranilic acid in the cytosol. phenazine-1-carboxylic acid synthesis, step 2 (EC 1.1.1.399), encoded by NZ_CP072018_1_830.
Subsystem: diazepinomicin biosynthesis

- NADP + L-Sorbosonate <=> H+ + NADPH + 2,5-diketo-D-gluconate in the cytosol. 2-dehydro-L-idonate:NADP+ 5-oxidoreductase (EC 1.1.1.346), encoded by NZ_CP072018_1_2345 or NZ_CP072018_1_886.
Subsystem: L-ascorbate biosynthesis VI (engineered pathway)

- Pyruvate + Putrescine <=> L-Alanine + 4-Aminobutanal in the cytosol. putrescine:pyruvate aminotransferase (EC 2.6.1.113), encoded by NZ_CP072018_1_1371.
Subsystem: putrescine degradation V

- (2R)-2-hydroxy-4-oxopentanedioate <=> Pyruvate + Glyoxalate in the cytosol. D-4-Hydroxy-2-oxoglutarate glyoxylate-lyase (EC 4.1.1.112), encoded by NZ_CP072018_1_1724 or NZ_CP072018_1_1981.
Subsystem: D-glucosaminate degradation

- Acetyl-CoA + Succinate <=> Acetate + Succinyl-CoA in the cytosol. RXN-8807 (EC 2.8.3.18), encoded by NZ_CP072018_1_1722.
Subsystem: acetate formation from acetyl-CoA (succinate)

- Acetyl-CoA + Succinate <=> Acetate + Succinyl-CoA in the cytosol. RXN-8807 (EC 2.8.3.18), encoded by NZ_CP072018_1_1722.
Subsystem: succinate fermentation to butanoate

- L-Cysteine + a [ThiI sulfur-carrier protein]-L-cysteine => L-Alanine + a ThiI persulfide in the cytosol. RXN-9787 (EC 2.8.1.7), encoded by NZ_CP072018_1_1394 or NZ_CP072018_1_1734.
- 2 Reducedferredoxin + a ThiI persulfide + Adenylated-ThiS-Proteins => AMP + 2 Oxidizedferredoxin + a [ThiI sulfur-carrier protein]-L-cysteine + C-terminal Gly-NH-CH(2)-C(O)SH residue in the cytosol. RXN-9788 (EC 2.8.1.7), encoded by NZ_CP072018_1_1394 or NZ_CP072018_1_1734.
Subsystem: molybdopterin biosynthesis

- L-Cysteine + a [ThiI sulfur-carrier protein]-L-cysteine => L-Alanine + a ThiI persulfide in the cytosol. RXN-9787 (EC 2.8.1.7), encoded by NZ_CP072018_1_1394 or NZ_CP072018_1_1734.
- 2 Reducedferredoxin + a ThiI persulfide + Adenylated-ThiS-Proteins => AMP + 2 Oxidizedferredoxin + a [ThiI sulfur-carrier protein]-L-cysteine + C-terminal Gly-NH-CH(2)-C(O)SH residue in the cytosol. RXN-9788 (EC 2.8.1.7), encoded by NZ_CP072018_1_1394 or NZ_CP072018_1_1734.
Subsystem: [2Fe-2S] iron-sulfur cluster biosynthesis

- L-Cysteine + a [ThiI sulfur-carrier protein]-L-cysteine => L-Alanine + a ThiI persulfide in the cytosol. RXN-9787 (EC 2.8.1.7), encoded by NZ_CP072018_1_1394 or NZ_CP072018_1_1734.
- 2 Reducedferredoxin + a ThiI persulfide + Adenylated-ThiS-Proteins => AMP + 2 Oxidizedferredoxin + a [ThiI sulfur-carrier protein]-L-cysteine + C-terminal Gly-NH-CH(2)-C(O)SH residue in the cytosol. RXN-9788 (EC 2.8.1.7), encoded by NZ_CP072018_1_1394 or NZ_CP072018_1_1734.
Subsystem: tRNA-uridine 2-thiolation and selenation (bacteria)

- L-Cysteine + a [ThiI sulfur-carrier protein]-L-cysteine => L-Alanine + a ThiI persulfide in the cytosol. RXN-9787 (EC 2.8.1.7), encoded by NZ_CP072018_1_1394 or NZ_CP072018_1_1734.
- 2 Reducedferredoxin + a ThiI persulfide + Adenylated-ThiS-Proteins => AMP + 2 Oxidizedferredoxin + a [ThiI sulfur-carrier protein]-L-cysteine + C-terminal Gly-NH-CH(2)-C(O)SH residue in the cytosol. RXN-9788 (EC 2.8.1.7), encoded by NZ_CP072018_1_1394 or NZ_CP072018_1_1734.
Subsystem: bis(guanylyl molybdopterin) cofactor sulfurylation

- L-Cysteine + a [ThiI sulfur-carrier protein]-L-cysteine => L-Alanine + a ThiI persulfide in the cytosol. RXN-9787 (EC 2.8.1.7), encoded by NZ_CP072018_1_1394 or NZ_CP072018_1_1734.
- 2 Reducedferredoxin + a ThiI persulfide + Adenylated-ThiS-Proteins => AMP + 2 Oxidizedferredoxin + a [ThiI sulfur-carrier protein]-L-cysteine + C-terminal Gly-NH-CH(2)-C(O)SH residue in the cytosol. RXN-9788 (EC 2.8.1.7), encoded by NZ_CP072018_1_1394 or NZ_CP072018_1_1734.
Subsystem: cytidylyl molybdenum cofactor sulfurylation

- L-Cysteine + a [ThiI sulfur-carrier protein]-L-cysteine => L-Alanine + a ThiI persulfide in the cytosol. RXN-9787 (EC 2.8.1.7), encoded by NZ_CP072018_1_1394 or NZ_CP072018_1_1734.
- 2 Reducedferredoxin + a ThiI persulfide + Adenylated-ThiS-Proteins => AMP + 2 Oxidizedferredoxin + a [ThiI sulfur-carrier protein]-L-cysteine + C-terminal Gly-NH-CH(2)-C(O)SH residue in the cytosol. RXN-9788 (EC 2.8.1.7), encoded by NZ_CP072018_1_1394 or NZ_CP072018_1_1734.
Subsystem: L-alanine biosynthesis III

- S-Adenosyl-L-methionine + NADH + AIR => Phosphate + H+ + NH3 + NAD + L-Methionine + Formate + 5'-Deoxyadenosine + 5-hydroxybenzimidazole in the cytosol. 5-hydroxybenzimidazole synthase (EC 4.1.99.23), encoded by NZ_CP072018_1_1999.
Subsystem: 5,6-dimethylbenzimidazole biosynthesis II (anaerobic)

- S-Adenosyl-L-methionine + NADH + AIR => Phosphate + H+ + NH3 + NAD + L-Methionine + Formate + 5'-Deoxyadenosine + 5-hydroxybenzimidazole in the cytosol. 5-hydroxybenzimidazole synthase (EC 4.1.99.23), encoded by NZ_CP072018_1_1999.
Subsystem: PWY-8095

- S-Adenosyl-L-methionine + NADH + AIR => Phosphate + H+ + NH3 + NAD + L-Methionine + Formate + 5'-Deoxyadenosine + 5-hydroxybenzimidazole in the cytosol. 5-hydroxybenzimidazole synthase (EC 4.1.99.23), encoded by NZ_CP072018_1_1999.
Subsystem: PWY-8096

- S-Adenosyl-L-methionine + NADH + AIR => Phosphate + H+ + NH3 + NAD + L-Methionine + Formate + 5'-Deoxyadenosine + 5-hydroxybenzimidazole in the cytosol. 5-hydroxybenzimidazole synthase (EC 4.1.99.23), encoded by NZ_CP072018_1_1999.
Subsystem: PWY-8097

- H2O + 2-iminiopropanoate => Pyruvate + NH3 in the cytosol. 2-iminopropanoate deaminase (EC 3.5.99.10), no gene assigned.
Subsystem: PWY-8431

- H2O + 2-iminiopropanoate => Pyruvate + NH3 in the cytosol. 2-iminopropanoate deaminase (EC 3.5.99.10), no gene assigned.
Subsystem: D-serine degradation